One subsystem of Path2Models BMID000000141968, a genome-scale metabolic model of Rahnella aquatilis HX2: 29 reactions and 38 genes.
The model assigns no subsystems; reactions are grouped by the KEGG pathway of their KEGG reaction, so a group may be only a fragment of its pathway. Arrows are two-way because the pipeline did not curate directions.

reaction | equation | compartment | EC | gene rule | PMID
D-fructose-1,6-bisphosphate D-glyceraldehyde-3-phosphate-lyase (glycerone-phosphate-forming) | D-fructofuranose 1,6-bisphosphate(4-) <=> D-glyceraldehyde 3-phosphate + glycerone phosphate | intracellular | 4.1.2.13 | Q7S_17730 or Q7S_22946 | -
2-dehydro-3-deoxy-D-gluconate-6-phosphate D-glyceraldehyde-3-phosphate-lyase | pyruvate + D-glyceraldehyde 3-phosphate <=> 2-dehydro-3-deoxy-6-phosphonato-D-gluconate(3-) | intracellular | 4.1.2.-, 4.1.2.14 | Q7S_10155 or Q7S_11880 | -
ATP:2-dehydro-3-deoxy-D-gluconate 6-phosphotransferase | H(+) + 2-dehydro-3-deoxy-6-phosphonato-D-gluconate(3-) + ADP <=> ATP + 2-dehydro-3-deoxy-D-gluconate | intracellular | 2.7.1.45 | Q7S_00550 | -
6-Phospho-D-gluconate hydro-lyase(2-dehydro-3-deoxy-6-phospho-D-gluconate-forming) | H2O + 2-dehydro-3-deoxy-6-phosphonato-D-gluconate(3-) <=> 6-phosphonatooxy-D-gluconate | intracellular | 4.2.1.12 | Q7S_11885 | -
6-phospho-D-gluconate:NADP+ 2-oxidoreductase (decarboxylating) | CO(2) + D-ribulose 5-phosphate(2-) + NADPH <=> 6-phosphonatooxy-D-gluconate + NADP(+) | intracellular | 1.1.1.-, 1.1.1.44 | Q7S_08595 | -
6-Phospho-D-glucono-1,5-lactone lactonohydrolase | H2O + 6-O-phosphono-D-glucono-1,5-lactone <=> H(+) + 6-phosphonatooxy-D-gluconate | intracellular | 3.1.1.31 | Q7S_15670 | -
ATP:D-Gluconate 6-phosphotransferase | H(+) + 6-phosphonatooxy-D-gluconate + ADP <=> ATP + D-gluconate | intracellular | 2.7.1.12 | Q7S_00985 or Q7S_11895 | -
D-Gluconate:(acceptor) 2-oxidoreductase | H(+) + D-gluconate + FAD <=> H(+) + FADH2 + 2-dehydro-D-gluconate | intracellular | 1.1.99.3 | Q7S_10650 or Q7S_10655 or Q7S_23796 or Q7S_23801 or Q7S_00065 | -
D-gluconate:NADP+ 2-oxidoreductase | H(+) + 2-dehydro-D-gluconate + NADPH <=> D-gluconate + NADP(+) | intracellular | 1.1.1.215 | Q7S_00065 or Q7S_10650 or Q7S_10655 or Q7S_23796 or Q7S_23801 | -
D-glucose-6-phosphate:NADP+ 1-oxidoreductase | H(+) + 6-O-phosphono-D-glucono-1,5-lactone + NADPH <=> NADP(+) + beta-D-glucose 6-phosphate(2-) | intracellular | 1.1.1.49 | Q7S_10150 | -
alpha-D-Glucose 6-phosphate ketol-isomerase | alpha-D-glucose 6-phosphate(2-) <=> beta-D-glucose 6-phosphate(2-) | intracellular | 5.1.3.15, 5.3.1.9 | Q7S_20835 or Q7S_10385 | -
2-deoxy-D-ribose-5-phosphate acetaldehyde-lyase (D-glyceraldehyde-3-phosphate-forming) | D-glyceraldehyde 3-phosphate + acetaldehyde <=> 2-deoxy-D-ribofuranose 5-phosphate(2-) | intracellular | 4.1.2.4 | Q7S_19465 | -
R02750 | H(+) + 2-deoxy-D-ribofuranose 5-phosphate(2-) + ADP <=> ATP + Deoxyribose | intracellular | 2.7.1.15 | Q7S_04700 or Q7S_22340 | -
2-deoxy-D-ribose 1-phosphate 1,5-phosphomutase | 2-deoxy-alpha-D-ribose 1-phosphate(2-) <=> 2-deoxy-D-ribofuranose 5-phosphate(2-) | intracellular | 5.4.2.7 | Q7S_19455 | -
Sedoheptulose-7-phosphate:D-glyceraldehyde-3-phosphate glycolaldehyde transferase | sedoheptulose 7-phosphate(2-) + D-glyceraldehyde 3-phosphate <=> D-xylulose 5-phosphate(2-) + D-ribose 5-phosphate | intracellular | 2.2.1.1 | Q7S_05200 or Q7S_05995 or Q7S_06000 or Q7S_17745 | -
ATP:D-ribose-5-phosphate diphosphotransferase | H(+) + AMP + 5-phosphoribosyl diphosphate <=> ATP + D-ribose 5-phosphate | intracellular | 2.7.6.1 | Q7S_11535 | -
D-Ribose 1,5-phosphomutase | alpha-D-ribose 1-phosphate(2-) <=> D-ribose 5-phosphate | intracellular | 5.4.2.2, 5.4.2.7 | Q7S_19455 or Q7S_16005 | -
ATP:D-ribose 5-phosphotransferase | H(+) + ADP + D-ribose 5-phosphate <=> ATP + beta-D-ribose | intracellular | 2.7.1.15 | Q7S_04700 or Q7S_22340 | -
D-ribose-5-phosphate aldose-ketose-isomerase | D-ribulose 5-phosphate(2-) <=> D-ribose 5-phosphate | intracellular | 5.3.1.20, 5.3.1.6 | Q7S_17680 | -
D-Ribulose-5-phosphate 3-epimerase | D-xylulose 5-phosphate(2-) <=> D-ribulose 5-phosphate(2-) | intracellular | 5.1.3.1 | Q7S_01350 | -
D-Fructose 6-phosphate:D-glyceraldehyde-3-phosphate glycolaldehyde transferase | D-xylulose 5-phosphate(2-) + D-erythrose 4-phosphate(2-) <=> D-glyceraldehyde 3-phosphate + beta-D-fructofuranose 6-phosphate(2-) | intracellular | 2.2.1.1 | Q7S_05200 or Q7S_05995 or Q7S_06000 or Q7S_17745 | -
sedoheptulose-7-phosphate:D-glyceraldehyde-3-phosphate glyceronetransferase | D-erythrose 4-phosphate(2-) + beta-D-fructofuranose 6-phosphate(2-) <=> sedoheptulose 7-phosphate(2-) + D-glyceraldehyde 3-phosphate | intracellular | 2.2.1.2 | Q7S_05205 or Q7S_19320 | -
ATP:D-fructose-6-phosphate 1-phosphotransferase | H(+) + D-fructofuranose 1,6-bisphosphate(4-) + ADP <=> ATP + beta-D-fructofuranose 6-phosphate(2-) | intracellular | 2.7.1.11 | Q7S_03610 or Q7S_21970 or Q7S_02290 or Q7S_21935 | -
D-Fructose-1,6-bisphosphate 1-phosphohydrolase | H2O + D-fructofuranose 1,6-bisphosphate(4-) <=> beta-D-fructofuranose 6-phosphate(2-) + phosphate | intracellular | 3.1.3.11 | Q7S_02290 or Q7S_21935 or Q7S_03610 or Q7S_21970 | -
alpha-D-Glucose 6-phosphate ketol-isomerase | beta-D-fructofuranose 6-phosphate(2-) <=> alpha-D-glucose 6-phosphate(2-) | intracellular | 5.3.1.9 | Q7S_20835 | -
ADP:D-fructose-6-phosphate 1-phosphotransferase | H(+) + AMP + D-fructofuranose 1,6-bisphosphate(4-) <=> ADP + beta-D-fructofuranose 6-phosphate(2-) | intracellular | 2.7.1.146 | Q7S_02290 or Q7S_03610 or Q7S_21935 or Q7S_21970 | -
ATP:ribose-1,5-bisphosphate phosphotransferase | 5-phosphoribosyl diphosphate + ADP <=> ATP + alpha-D-ribose 1,5-bisphosphate | intracellular | 2.7.4.23 | Q7S_02515 | -
D-glucose:ubiquinone oxidoreductase | D-glucono-1,5-lactone + Ubiquinol <=> D-glucopyranose + Ubiquinone | intracellular | 1.1.5.2 | Q7S_24406 | -
D-glucose:acceptor 1-oxidoreductase | AH2 + D-glucono-1,5-lactone <=> D-glucopyranose + an oxidized electron acceptor | intracellular | 1.1.99.10, 1.1.99.35 | Q7S_24406 | -

Subsystem: Pentose phosphate pathway